# Fatty acid biosynthesis - Ehrlichia chaffeensis Heartland
KEGG pathway echa00061
Organism: Ehrlichia chaffeensis Heartland (Prokaryotes > Bacteria > Alphaproteobacteria > Ehrlichia)
Projected from a reference pathway through KEGG orthologs, so not all of it need apply to this organism.
Class: Metabolism > Lipid metabolism

Fatty acid biosynthesis, elongation (module M00083, complete in this genome)
1) Acetyl-[acyl-carrier protein] + Malonyl-[acyl-carrier protein] => Acetoacetyl-[acp]. Acetyl-[acyl-carrier protein] + Malonyl-[acyl-carrier protein] <=> Acetoacetyl-[acp] + CO2 + Acyl-carrier protein (R04355, EC 2.3.1.179). Catalysed by 3-oxoacyl-[acyl-carrier-protein] synthase II: fabF (ECHHL_0779).
2) Acetoacetyl-[acp] <=> (3R)-3-Hydroxybutanoyl-[acyl-carrier protein]. (3R)-3-Hydroxybutanoyl-[acyl-carrier protein] + NADP+ <=> Acetoacetyl-[acp] + NADPH + H+ (R04533, EC 1.1.1.100). Catalysed by 3-oxoacyl-[acyl-carrier protein] reductase: fabG (ECHHL_0593).
3) (3R)-3-Hydroxybutanoyl-[acyl-carrier protein] <=> But-2-enoyl-[acyl-carrier protein]. (3R)-3-Hydroxybutanoyl-[acyl-carrier protein] <=> But-2-enoyl-[acyl-carrier protein] + H2O (R04428, EC 4.2.1.59). Catalysed by 3-hydroxyacyl-[acyl-carrier-protein] dehydratase: fabZ (ECHHL_0101).
4) But-2-enoyl-[acyl-carrier protein] <=> Butyryl-[acp]. Butyryl-[acp] + NAD+ <=> But-2-enoyl-[acyl-carrier protein] + NADH + H+ (R04429, EC 1.3.1.9). Catalysed by enoyl-[acyl-carrier protein] reductase I: fabI (ECHHL_0720); enoyl-[acyl-carrier protein] reductase II: ECHHL_0859. Alternatively: Butyryl-[acp] + NADP+ <=> But-2-enoyl-[acyl-carrier protein] + NADPH + H+ (R04430, EC 1.3.1.10). Catalysed by enoyl-[acyl-carrier protein] reductase I: fabI.
5) Butyryl-[acp] + Malonyl-[acyl-carrier protein] => 3-Oxohexanoyl-[acp]. Butyryl-[acp] + Malonyl-[acyl-carrier protein] <=> 3-Oxohexanoyl-[acp] + CO2 + Acyl-carrier protein (R04952, EC 2.3.1.179). Catalysed by 3-oxoacyl-[acyl-carrier-protein] synthase II: fabF.
6) 3-Oxohexanoyl-[acp] <=> (3R)-3-Hydroxyhexanoyl-[acyl-carrier protein]. (3R)-3-Hydroxyhexanoyl-[acyl-carrier protein] + NADP+ <=> 3-Oxohexanoyl-[acp] + NADPH + H+ (R04953, EC 1.1.1.100). Catalysed by 3-oxoacyl-[acyl-carrier protein] reductase: fabG.
7) (3R)-3-Hydroxyhexanoyl-[acyl-carrier protein] <=> trans-Hex-2-enoyl-[acp]. (3R)-3-Hydroxyhexanoyl-[acyl-carrier protein] <=> trans-Hex-2-enoyl-[acp] + H2O (R04954, EC 4.2.1.59). Catalysed by 3-hydroxyacyl-[acyl-carrier-protein] dehydratase: fabZ.
8) trans-Hex-2-enoyl-[acp] <=> Hexanoyl-[acp]. Hexanoyl-[acp] + NAD+ <=> trans-Hex-2-enoyl-[acp] + NADH + H+ (R04955, EC 1.3.1.9). Catalysed by enoyl-[acyl-carrier protein] reductase I: fabI; enoyl-[acyl-carrier protein] reductase II: ECHHL_0859. Alternatively: Hexanoyl-[acp] + NADP+ <=> trans-Hex-2-enoyl-[acp] + NADPH + H+ (R04956, EC 1.3.1.10). Catalysed by enoyl-[acyl-carrier protein] reductase I: fabI.
9) Hexanoyl-[acp] + Malonyl-[acyl-carrier protein] => 3-Oxooctanoyl-[acp]. Hexanoyl-[acp] + Malonyl-[acyl-carrier protein] <=> 3-Oxooctanoyl-[acp] + CO2 + Acyl-carrier protein (R04957, EC 2.3.1.179). Catalysed by 3-oxoacyl-[acyl-carrier-protein] synthase II: fabF.
10) 3-Oxooctanoyl-[acp] <=> (3R)-3-Hydroxyoctanoyl-[acyl-carrier protein]. (3R)-3-Hydroxyoctanoyl-[acyl-carrier protein] + NADP+ <=> 3-Oxooctanoyl-[acp] + NADPH + H+ (R04536, EC 1.1.1.100). Catalysed by 3-oxoacyl-[acyl-carrier protein] reductase: fabG.
11) (3R)-3-Hydroxyoctanoyl-[acyl-carrier protein] <=> trans-Oct-2-enoyl-[acp]. (3R)-3-Hydroxyoctanoyl-[acyl-carrier protein] <=> trans-Oct-2-enoyl-[acp] + H2O (R04537, EC 4.2.1.59). Catalysed by 3-hydroxyacyl-[acyl-carrier-protein] dehydratase: fabZ.
12) trans-Oct-2-enoyl-[acp] <=> Octanoyl-[acp]. Octanoyl-[acp] + NAD+ <=> trans-Oct-2-enoyl-[acp] + NADH + H+ (R04958, EC 1.3.1.9). Catalysed by enoyl-[acyl-carrier protein] reductase I: fabI; enoyl-[acyl-carrier protein] reductase II: ECHHL_0859. Alternatively: Octanoyl-[acp] + NADP+ <=> trans-Oct-2-enoyl-[acp] + NADPH + H+ (R04959, EC 1.3.1.10). Catalysed by enoyl-[acyl-carrier protein] reductase I: fabI.
13) Octanoyl-[acp] + Malonyl-[acyl-carrier protein] => 3-Oxodecanoyl-[acp]. Octanoyl-[acp] + Malonyl-[acyl-carrier protein] <=> 3-Oxodecanoyl-[acp] + CO2 + Acyl-carrier protein (R04960, EC 2.3.1.179). Catalysed by 3-oxoacyl-[acyl-carrier-protein] synthase II: fabF.
14) 3-Oxodecanoyl-[acp] <=> (3R)-3-Hydroxydecanoyl-[acyl-carrier protein]. (3R)-3-Hydroxydecanoyl-[acyl-carrier protein] + NADP+ <=> 3-Oxodecanoyl-[acp] + NADPH (R04534, EC 1.1.1.100). Catalysed by 3-oxoacyl-[acyl-carrier protein] reductase: fabG.
15) (3R)-3-Hydroxydecanoyl-[acyl-carrier protein] <=> trans-Dec-2-enoyl-[acp]. (3R)-3-Hydroxydecanoyl-[acyl-carrier protein] <=> trans-Dec-2-enoyl-[acp] + H2O (R04535, EC 4.2.1.59). Catalysed by 3-hydroxyacyl-[acyl-carrier-protein] dehydratase: fabZ.
16) trans-Dec-2-enoyl-[acp] <=> Decanoyl-[acp]. Decanoyl-[acp] + NAD+ <=> trans-Dec-2-enoyl-[acp] + NADH + H+ (R04961, EC 1.3.1.9). Catalysed by enoyl-[acyl-carrier protein] reductase I: fabI; enoyl-[acyl-carrier protein] reductase II: ECHHL_0859. Alternatively: Decanoyl-[acp] + NADP+ <=> trans-Dec-2-enoyl-[acp] + NADPH + H+ (R04962, EC 1.3.1.10). Catalysed by enoyl-[acyl-carrier protein] reductase I: fabI.
17) Decanoyl-[acp] + Malonyl-[acyl-carrier protein] => 3-Oxododecanoyl-[acp]. Decanoyl-[acp] + Malonyl-[acyl-carrier protein] <=> 3-Oxododecanoyl-[acp] + CO2 + Acyl-carrier protein (R04963, EC 2.3.1.179). Catalysed by 3-oxoacyl-[acyl-carrier-protein] synthase II: fabF.
18) 3-Oxododecanoyl-[acp] <=> (3R)-3-Hydroxydodecanoyl-[acyl-carrier protein]. (3R)-3-Hydroxydodecanoyl-[acyl-carrier protein] + NADP+ <=> 3-Oxododecanoyl-[acp] + NADPH + H+ (R04964, EC 1.1.1.100). Catalysed by 3-oxoacyl-[acyl-carrier protein] reductase: fabG.
19) (3R)-3-Hydroxydodecanoyl-[acyl-carrier protein] <=> trans-Dodec-2-enoyl-[acp]. (3R)-3-Hydroxydodecanoyl-[acyl-carrier protein] <=> trans-Dodec-2-enoyl-[acp] + H2O (R04965, EC 4.2.1.59). Catalysed by 3-hydroxyacyl-[acyl-carrier-protein] dehydratase: fabZ.
20) trans-Dodec-2-enoyl-[acp] <=> Dodecanoyl-[acyl-carrier protein]. Dodecanoyl-[acyl-carrier protein] + NAD+ <=> trans-Dodec-2-enoyl-[acp] + NADH + H+ (R04724, EC 1.3.1.9). Catalysed by enoyl-[acyl-carrier protein] reductase I: fabI; enoyl-[acyl-carrier protein] reductase II: ECHHL_0859. Alternatively: Dodecanoyl-[acyl-carrier protein] + NADP+ <=> trans-Dodec-2-enoyl-[acp] + NADPH + H+ (R04725, EC 1.3.1.10). Catalysed by enoyl-[acyl-carrier protein] reductase I: fabI.
21) Dodecanoyl-[acyl-carrier protein] + Malonyl-[acyl-carrier protein] => 3-Oxotetradecanoyl-[acp]. Dodecanoyl-[acyl-carrier protein] + Malonyl-[acyl-carrier protein] <=> 3-Oxotetradecanoyl-[acp] + CO2 + Acyl-carrier protein (R04726, EC 2.3.1.179). Catalysed by 3-oxoacyl-[acyl-carrier-protein] synthase II: fabF.
22) 3-Oxotetradecanoyl-[acp] <=> (3R)-3-Hydroxytetradecanoyl-[acyl-carrier protein]. (3R)-3-Hydroxytetradecanoyl-[acyl-carrier protein] + NADP+ <=> 3-Oxotetradecanoyl-[acp] + NADPH + H+ (R04566, EC 1.1.1.100). Catalysed by 3-oxoacyl-[acyl-carrier protein] reductase: fabG.
23) (3R)-3-Hydroxytetradecanoyl-[acyl-carrier protein] <=> trans-Tetradec-2-enoyl-[acp]. (3R)-3-Hydroxytetradecanoyl-[acyl-carrier protein] <=> trans-Tetradec-2-enoyl-[acp] + H2O (R04568, EC 4.2.1.59). Catalysed by 3-hydroxyacyl-[acyl-carrier-protein] dehydratase: fabZ.
24) trans-Tetradec-2-enoyl-[acp] <=> Tetradecanoyl-[acp]. Tetradecanoyl-[acp] + NAD+ <=> trans-Tetradec-2-enoyl-[acp] + NADH + H+ (R04966, EC 1.3.1.9). Catalysed by enoyl-[acyl-carrier protein] reductase I: fabI; enoyl-[acyl-carrier protein] reductase II: ECHHL_0859. Alternatively: Tetradecanoyl-[acp] + NADP+ <=> trans-Tetradec-2-enoyl-[acp] + NADPH + H+ (R04967, EC 1.3.1.10). Catalysed by enoyl-[acyl-carrier protein] reductase I: fabI.
25) Tetradecanoyl-[acp] + Malonyl-[acyl-carrier protein] => 3-Oxohexadecanoyl-[acp]. Tetradecanoyl-[acp] + Malonyl-[acyl-carrier protein] <=> 3-Oxohexadecanoyl-[acp] + CO2 + Acyl-carrier protein (R04968, EC 2.3.1.179). Catalysed by 3-oxoacyl-[acyl-carrier-protein] synthase II: fabF.
26) 3-Oxohexadecanoyl-[acp] <=> (3R)-3-Hydroxypalmitoyl-[acyl-carrier protein]. (3R)-3-Hydroxypalmitoyl-[acyl-carrier protein] + NADP+ <=> 3-Oxohexadecanoyl-[acp] + NADPH + H+ (R04543, EC 1.1.1.100). Catalysed by 3-oxoacyl-[acyl-carrier protein] reductase: fabG.
27) (3R)-3-Hydroxypalmitoyl-[acyl-carrier protein] <=> trans-Hexadec-2-enoyl-[acp]. (3R)-3-Hydroxypalmitoyl-[acyl-carrier protein] <=> trans-Hexadec-2-enoyl-[acp] + H2O (R04544, EC 4.2.1.59). Catalysed by 3-hydroxyacyl-[acyl-carrier-protein] dehydratase: fabZ.
28) trans-Hexadec-2-enoyl-[acp] <=> Hexadecanoyl-[acp]. Hexadecanoyl-[acp] + NAD+ <=> trans-Hexadec-2-enoyl-[acp] + NADH + H+ (R04969, EC 1.3.1.9). Catalysed by enoyl-[acyl-carrier protein] reductase I: fabI; enoyl-[acyl-carrier protein] reductase II: ECHHL_0859. Alternatively: Hexadecanoyl-[acp] + NADP+ <=> trans-Hexadec-2-enoyl-[acp] + NADPH + H+ (R04970, EC 1.3.1.10). Catalysed by enoyl-[acyl-carrier protein] reductase I: fabI.

Fatty acid biosynthesis, initiation (module M00082, partly present)
1) Acetyl-CoA <=> Malonyl-CoA. Reaction R00742. No gene is listed for this step.
2) Malonyl-CoA => Malonyl-[acyl-carrier protein]. Malonyl-CoA + Acyl-carrier protein <=> CoA + Malonyl-[acyl-carrier protein] (R01626, EC 2.3.1.39). Catalysed by [acyl-carrier-protein] S-malonyltransferase: fabD (ECHHL_0192).
3) From the substrate of step 1: Acetyl-CoA => Acetyl-[acyl-carrier protein]. Reaction R01624. No gene is listed for this step.
4) Acetyl-[acyl-carrier protein] + Malonyl-[acyl-carrier protein] => Acetoacetyl-[acp]. Reaction R04355 (fabF), as in step 1 of module M00083.
  Alternative to steps 3-4: Acetyl-CoA + Malonyl-[acyl-carrier protein] => Acetoacetyl-[acp]. Acetyl-CoA + Malonyl-[acyl-carrier protein] <=> Acetoacetyl-[acp] + CoA + CO2 (R10707, EC 2.3.1.180). Catalysed by 3-oxoacyl-[acyl-carrier-protein] synthase III: fabH (ECHHL_0384).

Further reactions
  Acyl-[acyl-carrier protein] + Malonyl-[acyl-carrier protein] => 3-Oxoacyl-[acyl-carrier protein]. Acyl-[acyl-carrier protein] + Malonyl-[acyl-carrier protein] <=> 3-Oxoacyl-[acyl-carrier protein] + CO2 + Acyl-carrier protein (R02768, EC 2.3.1.179). Catalysed by 3-oxoacyl-[acyl-carrier-protein] synthase II: fabF.
  3-Oxoacyl-[acyl-carrier protein] <=> (3R)-3-Hydroxyacyl-[acyl-carrier protein]. (3R)-3-Hydroxyacyl-[acyl-carrier protein] + NADP+ <=> 3-Oxoacyl-[acyl-carrier protein] + NADPH + H+ (R02767, EC 1.1.1.100). Catalysed by 3-oxoacyl-[acyl-carrier protein] reductase: fabG.
  (3R)-3-Hydroxyacyl-[acyl-carrier protein] <=> trans-2,3-Dehydroacyl-[acyl-carrier protein]. (3R)-3-Hydroxyacyl-[acyl-carrier protein] <=> trans-2,3-Dehydroacyl-[acyl-carrier protein] + H2O (R10208, EC 4.2.1.59). Catalysed by 3-hydroxyacyl-[acyl-carrier-protein] dehydratase: fabZ.
  trans-2,3-Dehydroacyl-[acyl-carrier protein] <=> Acyl-[acyl-carrier protein]. Acyl-[acyl-carrier protein] + NAD+ <=> trans-2,3-Dehydroacyl-[acyl-carrier protein] + NADH + H+ (R01403, EC 1.3.1.9). Catalysed by enoyl-[acyl-carrier protein] reductase I: fabI; enoyl-[acyl-carrier protein] reductase II: ECHHL_0859.
  trans-2,3-Dehydroacyl-[acyl-carrier protein] <=> Acyl-[acyl-carrier protein]. Acyl-[acyl-carrier protein] + NADP+ <=> trans-2,3-Dehydroacyl-[acyl-carrier protein] + NADPH + H+ (R01404, EC 1.3.1.10). Catalysed by enoyl-[acyl-carrier protein] reductase I: fabI.
  Hexadecanoyl-[acp] + Malonyl-[acyl-carrier protein] => 3-Oxostearoyl-[acp]. Hexadecanoyl-[acp] + Malonyl-[acyl-carrier protein] <=> 3-Oxostearoyl-[acp] + Acyl-carrier protein + CO2 (R07762, EC 2.3.1.179). Catalysed by 3-oxoacyl-[acyl-carrier-protein] synthase II: fabF.
  3-Oxostearoyl-[acp] <=> (3R)-3-Hydroxyoctadecanoyl-[acyl-carrier protein]. 3-Oxostearoyl-[acp] + NADPH + H+ <=> (3R)-3-Hydroxyoctadecanoyl-[acyl-carrier protein] + NADP+ (R07763, EC 1.1.1.100). Catalysed by 3-oxoacyl-[acyl-carrier protein] reductase: fabG.
  (3R)-3-Hydroxyoctadecanoyl-[acyl-carrier protein] <=> (2E)-Octadecenoyl-[acp]. (3R)-3-Hydroxyoctadecanoyl-[acyl-carrier protein] <=> (2E)-Octadecenoyl-[acp] + H2O (R07764, EC 2.3.1.-, 4.2.1.-). Catalysed by 3-hydroxyacyl-[acyl-carrier-protein] dehydratase: fabZ.
  (2E)-Octadecenoyl-[acp] <=> Octadecanoyl-[acyl-carrier protein]. (2E)-Octadecenoyl-[acp] + NADH + H+ <=> Octadecanoyl-[acyl-carrier protein] + NAD+ (R07765, EC 1.3.1.9). Catalysed by enoyl-[acyl-carrier protein] reductase I: fabI; enoyl-[acyl-carrier protein] reductase II: ECHHL_0859.

Other genes on the map
  ECHHL_0778: putative acyl carrier protein [K02078]

Modules complete in this genome
  Fatty acid biosynthesis, elongation (M00083)
